One subsystem of 1911679.3 (emmamglass/ProbioticsAndWomensHealth), a genome-scale metabolic model of Veillonella infantium: 16 reactions and 20 genes.
The model file names no subsystems; reactions are grouped by the subsystem or pathway that their identifiers have in BiGG, VMH, KEGG or MetaCyc, so a group may be only a fragment of its pathway.
Gene identifiers with a prefix, such as vdn:NCTC11831_00597, appear to be sequence matches in KEGG and can belong to other species.

- Glycerate + NAD <=> Hydroxypyruvate + NADH + H+ in the cytosol. D-Glycerate Dehydrogenase (EC 1.1.1.26, 1.1.1.29, 1.1.1.81), encoded by vdn:NCTC11831_00597 or vdn:NCTC11831_00239.
- L-Homoserine + ATP => O-Phospho-L-homoserine + ADP + H+ in the cytosol. ATP:L-homoserine O-phosphotransferase (EC 2.7.1.39), encoded by vdn:NCTC11831_01046.
- H2O + O-Phospho-L-homoserine => L-Threonine + Phosphate in the cytosol. O-Phospho-L-homoserine phospho-lyase (adding water) (EC 4.2.3.1, 4.2.99.2), encoded by vdn:NCTC11831_00594.
- L-Threonine => NH3 + 2-Oxobutyrate in the cytosol. L-serine dehydratase (EC 4.3.1.19), encoded by vdn:NCTC11831_01547.
- NAD + L-Homoserine <=> NADH + H+ + L-Aspartate4-semialdehyde in the cytosol. Homoserine Dehydrogenase (EC 1.1.1.3), encoded by vdn:NCTC11831_01047.
- 4-Phospho-L-aspartate + NADPH + H+ <=> L-Aspartate4-semialdehyde + NADP + Phosphate in the cytosol. Aspartate-Semialdehyde Dehydrogenase (EC 1.2.1.11), encoded by kci:CKCE_0405 or vdn:NCTC11831_01016.
- NADP + L-Homoserine <=> NADPH + H+ + L-Aspartate4-semialdehyde in the cytosol. Homoserine Dehydrogenase (EC 1.1.1.3), encoded by vdn:NCTC11831_01047.
- Dihydrolipolprotein + NAD <=> Lipoylprotein + NADH + H+ in the cytosol. dihydrolipoylprotein:NAD+ oxidoreductase (EC 1.8.1.4), encoded by tpe:Tpen_1824.
- ATP + L-Aspartate <=> ADP + 4-Phospho-L-aspartate in the cytosol. Aspartate Kinase (EC 2.7.2.4), encoded by vdn:NCTC11831_00765.
- phosphoserine + H2O => Phosphate + L-Serine in the cytosol. L-O-Phosphoserine phosphohydrolase (EC 3.1.3.3), encoded by tlt:OCC_07581 or vdn:NCTC11831_01035.
- L-Serine + Indoleglycerol phosphate <=> H2O + L-Tryptophan + Glyceraldehyde3-phosphate in the cytosol. Tryptophan Synthase (EC 4.2.1.20), encoded by vdn:NCTC11831_00164 or vdn:NCTC11831_00163.
- L-Serine + CDP-diacylglycerol <=> CMP + H+ + ps_BS in the cytosol. Cdp-Diacylglycerol:L-Serine 3-Phosphatidyltransferase (EC 2.7.8.8), encoded by vdn:NCTC11831_00844.
- L-Serine => NH3 + Pyruvate in the cytosol. L-Serine Ammonia-Lyase (EC 4.2.1.13, 4.3.1.17, 4.3.1.19), encoded by vdn:NCTC11831_01646 or vdn:NCTC11831_01547 or vdn:NCTC11831_01647.
- L-Serine + Tetrahydrofolate <=> H2O + Glycine + 5-10-Methylenetetrahydrofolate in the cytosol. 5,10-Methylenetetrahydrofolate:glycine hydroxymethyltransferase (EC 2.1.2.1), encoded by vdn:NCTC11831_00800.
- Ectoine + H2O <=> (2S)-2-acetamido-4-aminobutanoate in the cytosol. R09800 (EC 3.5.4.44), encoded by hxa:Halxa_0592.
- Creatine + H2O => Sarcosine + Urea in the cytosol. Creatine amidinohydrolase (EC 3.5.3.3), encoded by apm:HIMB5_00002710.

Genes: vdn:NCTC11831_00597, vdn:NCTC11831_00239, kci:CKCE_0405, vdn:NCTC11831_01016, vdn:NCTC11831_00164, vdn:NCTC11831_00163, vdn:NCTC11831_01046, vdn:NCTC11831_00594, vdn:NCTC11831_01047, tpe:Tpen_1824, vdn:NCTC11831_00765, vdn:NCTC11831_00844, vdn:NCTC11831_01646, vdn:NCTC11831_01547, vdn:NCTC11831_01647, tlt:OCC_07581, vdn:NCTC11831_01035, vdn:NCTC11831_00800, hxa:Halxa_0592, apm:HIMB5_00002710

Subsystem: Glycine, serine and threonine metabolism